Amino acids and related molecules in an organism or community that the file does not name
Subsystem of 978_or_mb1_mdr_rdr_dp_mb2_lib_bz_fix (JorgeAEP/JorgeEspejel_MasterThesis), a genome-scale metabolic model of an organism or community that the file does not name. It holds 4 reactions and 5 genes.
The model file names no subsystems; reactions are grouped by the subsystem or pathway that their identifiers have in BiGG, VMH, KEGG or MetaCyc, so a group may be only a fragment of its pathway.

reaction | equation | compartment | EC | gene rule | PMID
DHAD3: Dihydroxy acid dehydratase  2 3 dihydroxy 3 methylpentanoate | (R)-2,3-Dihydroxy-3-methylpentanoate => R 2 Oxo 3 methylpentanoate + H2O | cytosol | - | - | -
ILEDHr: Isoleucine dehydrogenase | H2O + L-Isoleucine + NAD+ <=> R 2 Oxo 3 methylpentanoate + H+ + NADH + Ammonium | cytosol | 1.4.1.20, 1.4.1.9 | JMOCGI_02129 | -
GGTAe2: Gamma glutamyltransferase | Reduced glutathione + H2O <=> Cys Gly + L-Glutamate | extracellular space | 3.4.19.13 | JMOCGI_03683 | -
HIBD: 3 hydroxyisobutyrate dehydrogenase | 3-Hydroxy-2-methylpropanoate + NAD+ => 2-Methyl-3-oxopropanoate + H+ + NADH | cytosol | - | JMOCGI_00710 or JMOCGI_02931 or JMOCGI_04823 | -